Path2Models BMID000000140612: Polyketide sugar unit biosynthesis
Organism: Rhodobacter sphaeroides (strain ATCC 17023 / 2.4.1 / NCIB 8253 / DSM 158)
4 reactions and 14 genes.
The model assigns no subsystems; reactions are grouped by the KEGG pathway of their KEGG reaction, so a group may be only a fragment of its pathway. Arrows are two-way because the pipeline did not curate directions.

1. dTDP-6-deoxy-L-talose:NADP+ 4-oxidoreductase (MNXR19172_i), EC 1.1.1.133, 1.1.1.134
   H(+) + dTDP-4-dehydro-6-deoxy-L-mannose(2-) + NADPH <-> NADP(+) + dTDP-6-deoxy-beta-L-mannose  (intracellular)
   Genes: RSP_3845 or MetaCyc_GJAS_4069_MONOMER

2. dTDP-4-dehydro-6-deoxy-D-glucose 3,5-epimerase (MNXR20325_i), EC 5.1.3.13
   dTDP-4-dehydro-6-deoxy-L-mannose(2-) <-> dTDP-4-dehydro-6-deoxy-alpha-D-glucose  (intracellular)
   Genes: RSP_0024 or RSP_3843 or MetaCyc_GJAS_4067_MONOMER or MetaCyc_GJAS_1662_MONOMER

3. dTDPglucose 4,6-hydro-lyase (MNXR5009_i), EC 4.2.1.46
   H2O + dTDP-4-dehydro-6-deoxy-alpha-D-glucose <-> dTDP-alpha-D-glucose  (intracellular)
   Genes: RSP_0160 or RSP_0514 or RSP_3844 or MetaCyc_GJAS_4068_MONOMER or MetaCyc_GJAS_1812_MONOMER or MetaCyc_GJAS_2173_MONOMER

4. dTTP:alpha-D-glucose-1-phosphate thymidylyltransferase (MNXR31449_i), EC 2.7.7.24, 2.7.7.33
   H(+) + diphosphate(3-) + dTDP-alpha-D-glucose <-> H(+) + dTTP(3-) + alpha-D-glucose 1-phosphate(2-)  (intracellular)
   Genes: RSP_3848 or MetaCyc_GJAS_4070_MONOMER